Transport, Outer Membrane Porin in Escherichia coli str. K-12 substr. MG1655 (part 2 of 2)
Subsystem of EX_glcn_e10.0-EX_tyr__L_e15.0Context_Model (extrevaro/e-merlin), a genome-scale metabolic model of Escherichia coli str. K-12 substr. MG1655. It holds 270 reactions and 7 genes.
The model file names no subsystems; reactions are grouped by the subsystem or pathway that their identifiers have in BiGG, VMH, KEGG or MetaCyc, so a group may be only a fragment of its pathway.

134. Glycerol-3-phosphate transport via diffusion (extracellular to periplasm) (GLYC3Ptex)
   Glycerol 3-phosphate [extracellular space] ⇌ Glycerol 3-phosphate [periplasm]
   Genes: phoE [b0241] or ompF [b0929] or ompN [b1377] or ompC [b2215]

135. D-glycerate transport via diffusion (extracellular to periplasm) (GLYCAtex)
   (R)-Glycerate [extracellular space] ⇌ (R)-Glycerate [periplasm]
   Genes: phoE [b0241] or ompF [b0929] or ompN [b1377] or ompC [b2215]

136. GTP transport via diffusion (extracellular to periplasm) (GTPtex)
   GTP C10H12N5O14P3 [extracellular space] ⇌ GTP C10H12N5O14P3 [periplasm]
   Genes: phoE [b0241] or ompF [b0929] or ompN [b1377] or ompC [b2215]

137. Hydrogen peroxide transport via diffusion (external) (H2O2tex)
   Hydrogen peroxide [extracellular space] ⇌ Hydrogen peroxide [periplasm]
   Genes: phoE [b0241] or ompF [b0929] or ompN [b1377] or ompC [b2215]

138. H2O transport via diffusion (extracellular to periplasm) (H2Otex)
   H2O [extracellular space] ⇌ H2O [periplasm]
   Genes: phoE [b0241] or ompF [b0929] or ompA [b0957] or ompG [b1319] or ompN [b1377] or ompC [b2215] or ompL [b3875] (can also be spontaneous)

139. Glycolate transport via diffusion (extracellular to periplasm) (GLYCLTtex)
   Glycolate C2H3O3 [extracellular space] ⇌ Glycolate C2H3O3 [periplasm]
   Genes: phoE [b0241] or ompF [b0929] or ompN [b1377] or ompC [b2215]

140. Glycerol transport via diffusion (extracellular to periplasm) (GLYCtex)
   Glycerol [extracellular space] ⇌ Glycerol [periplasm]
   Genes: phoE [b0241] or ompF [b0929] or ompN [b1377] or ompC [b2215]

141. H2s transport via diffusion (extracellular to periplasm) (H2Stex)
   Hydrogen sulfide [extracellular space] ⇌ Hydrogen sulfide [periplasm]
   Genes: phoE [b0241] or ompF [b0929] or ompN [b1377] or ompC [b2215]

142. Hydrogen transport via diffusion (extracellular to periplasm) (H2tex)
   Hydrogen [extracellular space] ⇌ Hydrogen [periplasm]
   Genes: phoE [b0241] or ompF [b0929] or ompN [b1377] or ompC [b2215]

143. 3-hydroxycinnamic acid transport via diffusion (extracellular to periplasm) (HCINNMtex)
   3-hydroxycinnamic acid [extracellular space] ⇌ 3-hydroxycinnamic acid [periplasm]
   Genes: phoE [b0241] or ompF [b0929] or ompN [b1377] or ompC [b2215]

144. Glycine transport via diffusion (extracellular to periplasm) (GLYtex)
   Glycine [extracellular space] ⇌ Glycine [periplasm]
   Genes: phoE [b0241] or ompF [b0929] or ompN [b1377] or ompC [b2215]

145. GMP transport via diffusion (extracellular to periplasm) (GMPtex)
   GMP C10H12N5O8P [extracellular space] ⇌ GMP C10H12N5O8P [periplasm]
   Genes: phoE [b0241] or ompF [b0929] or ompN [b1377] or ompC [b2215]

146. Mercury (Hg+2) transport via diffusion (extracellular to periplasm) (HG2tex)
   Mercury charged 2 Hg [extracellular space] ⇌ Mercury charged 2 Hg [periplasm]
   Genes: phoE [b0241] or ompF [b0929] or ompN [b1377] or ompC [b2215]

147. L-histidine transport via diffusion (extracellular to periplasm) (HIStex)
   L-Histidine [extracellular space] ⇌ L-Histidine [periplasm]
   Genes: phoE [b0241] or ompF [b0929] or ompN [b1377] or ompC [b2215]

148. L-homoserine transport via diffusion (extracellular to periplasm) (HOMtex)
   L-Homoserine [extracellular space] ⇌ L-Homoserine [periplasm]
   Genes: phoE [b0241] or ompF [b0929] or ompN [b1377] or ompC [b2215]

149. Guanosine transport via diffusion (extracellular to periplasm) (GSNtex)
   Guanosine [extracellular space] ⇌ Guanosine [periplasm]
   Genes: phoE [b0241] or ompF [b0929] or ompN [b1377] or ompC [b2215]

150. Glutathione (ox) transport via diffusion (extracellular to periplasm) (GTHOXtex)
   Oxidized glutathione [extracellular space] ⇌ Oxidized glutathione [periplasm]
   Genes: phoE [b0241] or ompF [b0929] or ompN [b1377] or ompC [b2215]

151. 3-(3-hydroxyphenyl)propionate transport via diffusion (extracellular to periplasm) (HPPPNtex)
   3-(3-hydroxy-phenyl)propionate [extracellular space] ⇌ 3-(3-hydroxy-phenyl)propionate [periplasm]
   Genes: phoE [b0241] or ompF [b0929] or ompN [b1377] or ompC [b2215]

152. Glutathione transport via diffusion (extracellular to periplasm) (GTHRDtex)
   Reduced glutathione [extracellular space] ⇌ Reduced glutathione [periplasm]
   Genes: phoE [b0241] or ompF [b0929] or ompN [b1377] or ompC [b2215]

153. Hexanoate transport via diffusion (extracellular to periplasm) (HXAtex)
   Hexanoate (n-C6:0) [extracellular space] ⇌ Hexanoate (n-C6:0) [periplasm]
   Genes: phoE [b0241] or ompF [b0929] or ompN [b1377] or ompC [b2215]

154. Isethionate transport via diffusion (extracellular to periplasm) (ISETACtex)
   Isethionic acid [extracellular space] ⇌ Isethionic acid [periplasm]
   Genes: phoE [b0241] or ompF [b0929] or ompN [b1377] or ompC [b2215]

155. Hypoxanthine transport via diffusion (extracellular to periplasm) (HYXNtex)
   Hypoxanthine [extracellular space] ⇌ Hypoxanthine [periplasm]
   Genes: phoE [b0241] or ompF [b0929] or ompN [b1377] or ompC [b2215]

156. Proton transport via diffusion (extracellular to periplasm) (Htex)
   H+ [extracellular space] ⇌ H+ [periplasm]
   Genes: phoE [b0241] or ompF [b0929] or ompN [b1377] or ompC [b2215]

157. Potassium transport via diffusion (extracellular to periplasm) (Ktex)
   Potassium [extracellular space] ⇌ Potassium [periplasm]
   Genes: phoE [b0241] or ompF [b0929] or ompN [b1377] or ompC [b2215]

158. L-lactate transport via diffusion (extracellular to periplasm) (L_LACtex)
   L-Lactate [extracellular space] ⇌ L-Lactate [periplasm]
   Genes: phoE [b0241] or ompF [b0929] or ompN [b1377] or ompC [b2215]

159. L-alanyl-D-glutamate transport via diffusion (extracellular to periplasm) (LALADGLUtex)
   L-alanine-D-glutamate [extracellular space] ⇌ L-alanine-D-glutamate [periplasm]
   Genes: phoE [b0241] or ompF [b0929] or ompN [b1377] or ompC [b2215]

160. L-idonate transport via diffusion (extracellular to periplasm) (IDONtex)
   L-Idonate [extracellular space] ⇌ L-Idonate [periplasm]
   Genes: phoE [b0241] or ompF [b0929] or ompN [b1377] or ompC [b2215]

161. Lipoate transport via diffusion (extracellular to periplasm) (LIPOtex)
   Lipoate [extracellular space] ⇌ Lipoate [periplasm]
   Genes: phoE [b0241] or ompF [b0929] or ompN [b1377] or ompC [b2215]

162. L-alanyl-L-glutamate transport via diffusion (extracellular to periplasm) (LALALGLUtex)
   L-alanine-L-glutamate [extracellular space] ⇌ L-alanine-L-glutamate [periplasm]
   Genes: phoE [b0241] or ompF [b0929] or ompN [b1377] or ompC [b2215]

163. L-isoleucine transport via diffusion (extracellular to periplasm) (ILEtex)
   L-Isoleucine [extracellular space] ⇌ L-Isoleucine [periplasm]
   Genes: phoE [b0241] or ompF [b0929] or ompN [b1377] or ompC [b2215]

164. IMP transport via diffusion (extracellular to periplasm) (IMPtex)
   IMP C10H11N4O8P [extracellular space] ⇌ IMP C10H11N4O8P [periplasm]
   Genes: phoE [b0241] or ompF [b0929] or ompN [b1377] or ompC [b2215]

165. Indole transport via diffusion (extracellular to periplasm) (INDOLEtex)
   Indole [extracellular space] ⇌ Indole [periplasm]
   Genes: phoE [b0241] or ompF [b0929] or ompN [b1377] or ompC [b2215]

166. Inositol transport via diffusion (extracellular to periplasm) (INSTtex)
   Myo-Inositol [extracellular space] ⇌ Myo-Inositol [periplasm]
   Genes: phoE [b0241] or ompF [b0929] or ompN [b1377] or ompC [b2215]

167. Lactose transport via diffusion (extracellular to periplasm) (LCTStex)
   Lactose C12H22O11 [extracellular space] ⇌ Lactose C12H22O11 [periplasm]
   Genes: phoE [b0241] or ompF [b0929] or ompN [b1377] or ompC [b2215]

168. L-leucine transport via diffusion (extracellular to periplasm) (LEUtex)
   L-Leucine [extracellular space] ⇌ L-Leucine [periplasm]
   Genes: phoE [b0241] or ompF [b0929] or ompN [b1377] or ompC [b2215]

169. L-lysine transport via diffusion (extracellular to periplasm) (LYStex)
   L-Lysine [extracellular space] ⇌ L-Lysine [periplasm]
   Genes: phoE [b0241] or ompF [b0929] or ompN [b1377] or ompC [b2215]

170. L-Lyxose transport via diffusion (extracellular to periplasm) (LYXtex)
   L-Lyxose [extracellular space] ⇌ L-Lyxose [periplasm]
   Genes: phoE [b0241] or ompF [b0929] or ompN [b1377] or ompC [b2215]

171. D-Malate transport via diffusion (extracellular to periplasm) (MALDtex)
   D-Malate [extracellular space] ⇌ D-Malate [periplasm]
   Genes: phoE [b0241] or ompF [b0929] or ompN [b1377] or ompC [b2215]

172. Melibiose transport via diffusion (extracellular to periplasm) (MELIBtex)
   Melibiose C12H22O11 [extracellular space] ⇌ Melibiose C12H22O11 [periplasm]
   Genes: phoE [b0241] or ompF [b0929] or ompN [b1377] or ompC [b2215]

173. Methanol transport via diffusion (extracellular to periplasm) (MEOHtex)
   Methanol [extracellular space] ⇌ Methanol [periplasm]
   Genes: phoE [b0241] or ompF [b0929] or ompN [b1377] or ompC [b2215]

174. D-methionine transport via diffusion (extracellular to periplasm) (METDtex)
   D-Methionine [extracellular space] ⇌ D-Methionine [periplasm]
   Genes: phoE [b0241] or ompF [b0929] or ompN [b1377] or ompC [b2215]

175. L-methionine S-oxide diffusion (extracellular) (METSOX1tex)
   L-Methionine Sulfoxide [extracellular space] ⇌ L-Methionine Sulfoxide [periplasm]
   Genes: phoE [b0241] or ompF [b0929] or ompN [b1377] or ompC [b2215]

176. Malate transport via diffusion (extracellular to periplasm) (MALtex)
   L-Malate [extracellular space] ⇌ L-Malate [periplasm]
   Genes: phoE [b0241] or ompF [b0929] or ompN [b1377] or ompC [b2215]

177. L-methionine R-oxide diffusion (extracellular) (METSOX2tex)
   L-methionine-R-sulfoxide [extracellular space] ⇌ L-methionine-R-sulfoxide [periplasm]
   Genes: phoE [b0241] or ompF [b0929] or ompN [b1377] or ompC [b2215]

178. Mannose 6-phosphate transport via diffusion (extracellular to periplasm) (MAN6Ptex)
   D-Mannose 6-phosphate [extracellular space] ⇌ D-Mannose 6-phosphate [periplasm]
   Genes: phoE [b0241] or ompF [b0929] or ompN [b1377] or ompC [b2215]

179. 2-O-alpha-mannosyl-D-glycerate transport via diffusion (extracellular to periplasm) (MANGLYCtex)
   2(alpha-D-Mannosyl)-D-glycerate [extracellular space] ⇌ 2(alpha-D-Mannosyl)-D-glycerate [periplasm]
   Genes: phoE [b0241] or ompF [b0929] or ompN [b1377] or ompC [b2215]

180. L-methionine transport via diffusion (extracellular to periplasm) (METtex)
   L-Methionine [extracellular space] ⇌ L-Methionine [periplasm]
   Genes: phoE [b0241] or ompF [b0929] or ompN [b1377] or ompC [b2215]

181. D-mannose transport via diffusion (extracellular to periplasm) (MANtex)
   D-Mannose [extracellular space] ⇌ D-Mannose [periplasm]
   Genes: phoE [b0241] or ompF [b0929] or ompN [b1377] or ompC [b2215]

182. Magnesium (Mg+2) transport via diffusion (extracellular to periplasm) (MG2tex)
   Magnesium [extracellular space] ⇌ Magnesium [periplasm]
   Genes: phoE [b0241] or ompF [b0929] or ompN [b1377] or ompC [b2215]

183. Minocycline transport via diffusion (extracellular to periplasm) (MINCYCtex)
   Minocycline [extracellular space] ⇌ Minocycline [periplasm]
   Genes: phoE [b0241] or ompF [b0929] or ompN [b1377] or ompC [b2215]

184. S-methyl-L-methionine transport via diffusion (extracellular to periplasm) (MMETtex)
   S-Methyl-L-methionine [extracellular space] ⇌ S-Methyl-L-methionine [periplasm]
   Genes: phoE [b0241] or ompF [b0929] or ompN [b1377] or ompC [b2215]

185. Molybdate transport via diffusion (extracellular to periplasm) (MOBDtex)
   Molybdate [extracellular space] ⇌ Molybdate [periplasm]
   Genes: phoE [b0241] or ompF [b0929] or ompN [b1377] or ompC [b2215]

186. Mannitol transport via diffusion (extracellular to periplasm) (MNLtex)
   D-Mannitol [extracellular space] ⇌ D-Mannitol [periplasm]
   Genes: phoE [b0241] or ompF [b0929] or ompN [b1377] or ompC [b2215]

187. Manganese (Mn+2) transport via diffusion (extracellular to periplasm) (MNtex)
   Manganese [extracellular space] ⇌ Manganese [periplasm]
   Genes: phoE [b0241] or ompF [b0929] or ompN [b1377] or ompC [b2215]

188. Ammonia transport via diffusion (extracellular to periplasm) (NH4tex)
   Ammonium [extracellular space] ⇌ Ammonium [periplasm]
   Genes: phoE [b0241] or ompF [b0929] or ompN [b1377] or ompC [b2215]

189. Methanesulfonate transport via diffusion (extracellular to periplasm) (MSO3tex)
   Methanesulfonate [extracellular space] ⇌ Methanesulfonate [periplasm]
   Genes: phoE [b0241] or ompF [b0929] or ompN [b1377] or ompC [b2215]

190. Nitrious oxide transport via diffusion (extracellular to periplasm) (N2Otex)
   Nitrous oxide [extracellular space] ⇌ Nitrous oxide [periplasm]
   Genes: phoE [b0241] or ompF [b0929] or ompN [b1377] or ompC [b2215]

191. Nickel transport via diffusion (extracellular to periplasm) (NI2tex)
   Nickel [extracellular space] ⇌ Nickel [periplasm]
   Genes: phoE [b0241] or ompF [b0929] or ompN [b1377] or ompC [b2215]

192. Nicotinic acid transport via diffusion (extracellular to periplasm) (NACtex)
   Nicotinate [extracellular space] ⇌ Nicotinate [periplasm]
   Genes: phoE [b0241] or ompF [b0929] or ompN [b1377] or ompC [b2215]

193. NMN transport via diffusion (extracellular to periplasm) (NMNtex)
   NMN C11H14N2O8P [extracellular space] ⇌ NMN C11H14N2O8P [periplasm]
   Genes: phoE [b0241] or ompF [b0929] or ompN [b1377] or ompC [b2215]

194. Nitrite transport via diffusion (extracellular to periplasm) (NO2tex)
   Nitrite [extracellular space] ⇌ Nitrite [periplasm]
   Genes: phoE [b0241] or ompF [b0929] or ompN [b1377] or ompC [b2215]

195. Nitrate transport via diffusion (extracellular to periplasm) (NO3tex)
   Nitrate [extracellular space] ⇌ Nitrate [periplasm]
   Genes: phoE [b0241] or ompF [b0929] or ompN [b1377] or ompC [b2215]

196. Sodium transport via diffusion (extracellular to periplasm) (NAtex)
   Sodium [extracellular space] ⇌ Sodium [periplasm]
   Genes: phoE [b0241] or ompF [b0929] or ompN [b1377] or ompC [b2215]

197. Nitric oxide transport via diffusion (extracellular to periplasm) (NOtex)
   Nitric oxide [extracellular space] ⇌ Nitric oxide [periplasm]
   Genes: phoE [b0241] or ompF [b0929] or ompN [b1377] or ompC [b2215]

198. Ornithine transport via diffusion (extracellular to periplasm) (ORNtex)
   Ornithine [extracellular space] ⇌ Ornithine [periplasm]
   Genes: phoE [b0241] or ompF [b0929] or ompN [b1377] or ompC [b2215]

199. Orotate transport via diffusion (extracellular to periplasm) (OROTtex)
   Orotate C5H3N2O4 [extracellular space] ⇌ Orotate C5H3N2O4 [periplasm]
   Genes: phoE [b0241] or ompF [b0929] or ompN [b1377] or ompC [b2215]

200. Phenethylacetaldehyde transport via diffusion (extracellular to periplasm) (PACALDtex)
   Phenylacetaldehyde [extracellular space] ⇌ Phenylacetaldehyde [periplasm]
   Genes: phoE [b0241] or ompF [b0929] or ompN [b1377] or ompC [b2215]

201. Superoxide anion transport via diffusion (extracellular to periplasm) (O2Stex)
   Superoxide anion [extracellular space] ⇌ Superoxide anion [periplasm]
   Genes: phoE [b0241] or ompF [b0929] or ompN [b1377] or ompC [b2215]

202. Oxygen transport via diffusion (extracellular to periplasm) (O2tex)
   O2 [extracellular space] ⇌ O2 [periplasm]
   Genes: phoE [b0241] or ompF [b0929] or ompN [b1377] or ompC [b2215]

203. Octanoate transport via diffusion (extracellular to periplasm) (OCTAtex)
   Octanoate (n-C8:0) [extracellular space] ⇌ Octanoate (n-C8:0) [periplasm]
   Genes: phoE [b0241] or ompF [b0929] or ompN [b1377] or ompC [b2215]

204. Phenethylamine transport via diffusion (extracellular to periplasm) (PEAMNtex)
   Phenethylamine [extracellular space] ⇌ Phenethylamine [periplasm]
   Genes: phoE [b0241] or ompF [b0929] or ompN [b1377] or ompC [b2215]

205. L-phenylalanine transport via diffusion (extracellular to periplasm) (PHEtex)
   L-Phenylalanine [extracellular space] ⇌ L-Phenylalanine [periplasm]
   Genes: phoE [b0241] or ompF [b0929] or ompN [b1377] or ompC [b2215]

206. Phosphate transport via diffusion (extracellular to periplasm) (PItex)
   Phosphate [extracellular space] ⇌ Phosphate [periplasm]
   Genes: phoE [b0241] or ompF [b0929] or ompN [b1377] or ompC [b2215]

207. Pantothenate transport via diffusion (extracellular to periplasm) (PNTOtex)
   (R)-Pantothenate [extracellular space] ⇌ (R)-Pantothenate [periplasm]
   Genes: phoE [b0241] or ompF [b0929] or ompN [b1377] or ompC [b2215]

208. Propanal transport via diffusion (extracellular to periplasm) (PPALtex)
   Propanal [extracellular space] ⇌ Propanal [periplasm]
   Genes: phoE [b0241] or ompF [b0929] or ompN [b1377] or ompC [b2215]

209. Propionate transport via diffusion (PPAtex)
   Propionate (n-C3:0) [extracellular space] ⇌ Propionate (n-C3:0) [periplasm]
   Genes: phoE [b0241] or ompF [b0929] or ompN [b1377] or ompC [b2215]

210. Pyridoxal transport via diffusion (extracellular) (PYDXtex)
   Pyridoxal [extracellular space] ⇌ Pyridoxal [periplasm]
   Genes: phoE [b0241] or ompF [b0929] or ompN [b1377] or ompC [b2215]

211. 3-phenylpropionate transport via diffusion (extracellular to periplasm) (PPPNtex)
   Phenylpropanoate [extracellular space] ⇌ Phenylpropanoate [periplasm]
   Genes: phoE [b0241] or ompF [b0929] or ompN [b1377] or ompC [b2215]

212. Phosphonate transport via diffusion (extracellular to periplasm) (PPTtex)
   Phosphonate [extracellular space] ⇌ Phosphonate [periplasm]
   Genes: phoE [b0241] or ompF [b0929] or ompN [b1377] or ompC [b2215]

213. L-Prolinylglycine transport via diffusion (extracellular to periplasm) (PROGLYtex)
   L-Prolinylglycine [extracellular space] ⇌ L-Prolinylglycine [periplasm]
   Genes: phoE [b0241] or ompF [b0929] or ompN [b1377] or ompC [b2215]

214. L-proline transport via diffusion (extracellular to periplasm) (PROtex)
   L-Proline [extracellular space] ⇌ L-Proline [periplasm]
   Genes: phoE [b0241] or ompF [b0929] or ompN [b1377] or ompC [b2215]

215. Psicoselysine transporter via diffusion (extracellular) (PSCLYStex)
   Psicoselysine [extracellular space] ⇌ Psicoselysine [periplasm]
   Genes: phoE [b0241] or ompF [b0929] or ompN [b1377] or ompC [b2215]

216. D-sorbitol transport via diffusion (extracellular to periplasm) (SBTtex)
   D-Sorbitol [extracellular space] ⇌ D-Sorbitol [periplasm]
   Genes: phoE [b0241] or ompF [b0929] or ompN [b1377] or ompC [b2215]

217. Phospho-L-serine transport via diffusion (extracellular to periplasm) (PSERtex)
   O-Phospho-L-serine [extracellular space] ⇌ O-Phospho-L-serine [periplasm]
   Genes: phoE [b0241] or ompF [b0929] or ompN [b1377] or ompC [b2215]

218. Selenate transport via diffusion (extracellular to periplasm) (SELtex)
   Selenate [extracellular space] ⇌ Selenate [periplasm]
   Genes: phoE [b0241] or ompF [b0929] or ompN [b1377] or ompC [b2215]

219. Pyruvate transport via diffusion (extracellular to periplasm) (PYRtex)
   Pyruvate [extracellular space] ⇌ Pyruvate [periplasm]
   Genes: phoE [b0241] or ompF [b0929] or ompN [b1377] or ompC [b2215]

220. L-serine transport via diffusion (extracellular to periplasm) (SERtex)
   L-Serine [extracellular space] ⇌ L-Serine [periplasm]
   Genes: phoE [b0241] or ompF [b0929] or ompN [b1377] or ompC [b2215]

221. Putrescine transport via diffusion (extracellular to periplasm) (PTRCtex)
   Putrescine [extracellular space] ⇌ Putrescine [periplasm]
   Genes: phoE [b0241] or ompF [b0929] or ompN [b1377] or ompC [b2215]

222. Quinate transport via diffusion (extracellular to periplasm) (QUIN2tex)
   Quinate [extracellular space] ⇌ Quinate [periplasm]
   Genes: phoE [b0241] or ompF [b0929] or ompN [b1377] or ompC [b2215]

223. Shikimate transport via diffusion (extracellular to periplasm) (SKMtex)
   Shikimate [extracellular space] ⇌ Shikimate [periplasm]
   Genes: phoE [b0241] or ompF [b0929] or ompN [b1377] or ompC [b2215]

224. Selenite transport via diffusion (extracellular to periplasm) (SLNTtex)
   Selenite [extracellular space] ⇌ Selenite [periplasm]
   Genes: phoE [b0241] or ompF [b0929] or ompN [b1377] or ompC [b2215]

225. SO2 transport via diffusion (extracellular to periplasm) (SO2tex)
   Sulfur dioxide [extracellular space] ⇌ Sulfur dioxide [periplasm]
   Genes: phoE [b0241] or ompF [b0929] or ompN [b1377] or ompC [b2215]

226. Sulfite transport via diffusion (extracellular to periplasm) (SO3tex)
   Sulfite [extracellular space] ⇌ Sulfite [periplasm]
   Genes: phoE [b0241] or ompF [b0929] or ompN [b1377] or ompC [b2215]

227. Sulfate transport via diffusion (extracellular to periplasm) (SO4tex)
   Sulfate [extracellular space] ⇌ Sulfate [periplasm]
   Genes: phoE [b0241] or ompF [b0929] or ompN [b1377] or ompC [b2215]

228. Pyridoxamine transport via diffusion (extracellular) (PYDAMtex)
   Pyridoxamine [extracellular space] ⇌ Pyridoxamine [periplasm]
   Genes: phoE [b0241] or ompF [b0929] or ompN [b1377] or ompC [b2215]

229. Pyridoxine transport via diffusion (extracellular) (PYDXNtex)
   Pyridoxine [extracellular space] ⇌ Pyridoxine [periplasm]
   Genes: phoE [b0241] or ompF [b0929] or ompN [b1377] or ompC [b2215]

230. Spermidine transport via diffusion (extracellular to periplasm) (SPMDtex)
   Spermidine [extracellular space] ⇌ Spermidine [periplasm]
   Genes: phoE [b0241] or ompF [b0929] or ompN [b1377] or ompC [b2215]

231. Thiamine transport via diffusion (extracellular to periplasm) (THMtex)
   Thiamin [extracellular space] ⇌ Thiamin [periplasm]
   Genes: phoE [b0241] or ompF [b0929] or ompN [b1377] or ompC [b2215]

232. Phospho-L-threonine transport via diffusion (extracellular to periplasm) (THRPtex)
   L-Threonine O-3-phosphate [extracellular space] ⇌ L-Threonine O-3-phosphate [periplasm]
   Genes: phoE [b0241] or ompF [b0929] or ompN [b1377] or ompC [b2215]

233. Succinate transport via diffusion (extracellular to periplasm) (SUCCtex)
   Succinate [extracellular space] ⇌ Succinate [periplasm]
   Genes: phoE [b0241] or ompF [b0929] or ompN [b1377] or ompC [b2215]

234. L-threonine transport via diffusion (extracellular to periplasm) (THRtex)
   L-Threonine [extracellular space] ⇌ L-Threonine [periplasm]
   Genes: phoE [b0241] or ompF [b0929] or ompN [b1377] or ompC [b2215]

235. Sucrose transport transport via diffusion (extracellular to periplasm) (SUCRtex)
   Sucrose C12H22O11 [extracellular space] ⇌ Sucrose C12H22O11 [periplasm]
   Genes: phoE [b0241] or ompF [b0929] or ompN [b1377] or ompC [b2215]

236. Thymine transport via diffusion (extracellular to periplasm) (THYMtex)
   Thymine C5H6N2O2 [extracellular space] ⇌ Thymine C5H6N2O2 [periplasm]
   Genes: phoE [b0241] or ompF [b0929] or ompN [b1377] or ompC [b2215]

237. Ribose 5-phosphate transport via diffusion (extracellular to periplasm) (R5Ptex)
   Alpha-D-Ribose 5-phosphate [extracellular space] ⇌ Alpha-D-Ribose 5-phosphate [periplasm]
   Genes: phoE [b0241] or ompF [b0929] or ompN [b1377] or ompC [b2215]

238. Trimethylamine N-oxide transport via diffusion (extracellular to periplasm) (TMAOtex)
   Trimethylamine N-oxide [extracellular space] ⇌ Trimethylamine N-oxide [periplasm]
   Genes: phoE [b0241] or ompF [b0929] or ompN [b1377] or ompC [b2215]

239. Sulfoaceate transport via diffusion (extracellular to periplasm) (SULFACtex)
   Sulfoacetate [extracellular space] ⇌ Sulfoacetate [periplasm]
   Genes: phoE [b0241] or ompF [b0929] or ompN [b1377] or ompC [b2215]

240. D-tartrate transport via diffusion (extracellular to periplasm) (TARTRDtex)
   D-tartrate [extracellular space] ⇌ D-tartrate [periplasm]
   Genes: phoE [b0241] or ompF [b0929] or ompN [b1377] or ompC [b2215]

241. Trimethylamine transport via diffusion (extracellular to periplasm) (TMAtex)
   Trimethylamine [extracellular space] ⇌ Trimethylamine [periplasm]
   Genes: phoE [b0241] or ompF [b0929] or ompN [b1377] or ompC [b2215]

242. Tartrate transport via diffusion (extracellular to periplasm) (TARTRtex)
   L-tartrate [extracellular space] ⇌ L-tartrate [periplasm]
   Genes: phoE [b0241] or ompF [b0929] or ompN [b1377] or ompC [b2215]

243. Taurine transport via diffusion (extracellular to periplasm) (TAURtex)
   Taurine C2H7NO3S [extracellular space] ⇌ Taurine C2H7NO3S [periplasm]
   Genes: phoE [b0241] or ompF [b0929] or ompN [b1377] or ompC [b2215]

244. Thiocyanate transport via diffusion (extracellular to periplasm) (TCYNTtex)
   Thiocyanate [extracellular space] ⇌ Thiocyanate [periplasm]
   Genes: phoE [b0241] or ompF [b0929] or ompN [b1377] or ompC [b2215]

245. Trehalose transport via diffusion (extracellular to periplasm) (TREtex)
   Trehalose [extracellular space] ⇌ Trehalose [periplasm]
   Genes: phoE [b0241] or ompF [b0929] or ompN [b1377] or ompC [b2215]

246. Thymidine transport via diffusion (extracellular to periplasm) (THMDtex)
   Thymidine C10H14N2O5 [extracellular space] ⇌ Thymidine C10H14N2O5 [periplasm]
   Genes: phoE [b0241] or ompF [b0929] or ompN [b1377] or ompC [b2215]

247. L-tryptophan transport via diffusion (extracellular to periplasm) (TRPtex)
   L-Tryptophan [extracellular space] ⇌ L-Tryptophan [periplasm]
   Genes: phoE [b0241] or ompF [b0929] or ompN [b1377] or ompC [b2215]

248. Thiosulfate transport via diffusion (extracellular to periplasm) (TSULtex)
   Thiosulfate [extracellular space] ⇌ Thiosulfate [periplasm]
   Genes: phoE [b0241] or ompF [b0929] or ompN [b1377] or ompC [b2215]

249. Tetracycline transport via diffusion (extracellular to periplasm) (TTRCYCtex)
   Tetracycline [extracellular space] ⇌ Tetracycline [periplasm]
   Genes: phoE [b0241] or ompF [b0929] or ompN [b1377] or ompC [b2215]

250. Tyramine transport via diffusion (extracellular to periplasm) (TYMtex)
   Tyramine [extracellular space] ⇌ Tyramine [periplasm]
   Genes: phoE [b0241] or ompF [b0929] or ompN [b1377] or ompC [b2215]

251. Phopho-L-tyrosine transport via diffusion (extracellular to periplasm) (TYRPtex)
   Phosphotyrosine [extracellular space] ⇌ Phosphotyrosine [periplasm]
   Genes: phoE [b0241] or ompF [b0929] or ompN [b1377] or ompC [b2215]

252. L-tyrosine transport via diffusion (extracellular to periplasm) (TYRtex)
   L-Tyrosine [extracellular space] ⇌ L-Tyrosine [periplasm]
   Genes: phoE [b0241] or ompF [b0929] or ompN [b1377] or ompC [b2215]

253. Tungstate transport via diffusion (extracellular to periplasm) (TUNGStex)
   Tungstate [extracellular space] ⇌ Tungstate [periplasm]
   Genes: phoE [b0241] or ompF [b0929] or ompN [b1377] or ompC [b2215]

254. UDP-N-acetyl-D-glucosamine transport via diffusion (extracellular to periplasm) (UACGAMtex)
   UDP-N-acetyl-D-glucosamine [extracellular space] ⇌ UDP-N-acetyl-D-glucosamine [periplasm]
   Genes: phoE [b0241] or ompF [b0929] or ompN [b1377] or ompC [b2215]

255. L-valine transport via diffusion (extracellular to periplasm) (VALtex)
   L-Valine [extracellular space] ⇌ L-Valine [periplasm]
   Genes: phoE [b0241] or ompF [b0929] or ompN [b1377] or ompC [b2215]

256. UDP-N-acetyl-D-galactosamine transport via diffusion (extracellular to periplasm) (UDPACGALtex)
   UDP-N-acetyl-D-galactosamine [extracellular space] ⇌ UDP-N-acetyl-D-galactosamine [periplasm]
   Genes: phoE [b0241] or ompF [b0929] or ompN [b1377] or ompC [b2215]

257. UDPgalactose transport via diffusion (extracellular to periplasm) (UDPGALtex)
   UDPgalactose [extracellular space] ⇌ UDPgalactose [periplasm]
   Genes: phoE [b0241] or ompF [b0929] or ompN [b1377] or ompC [b2215]

258. Xanthine transport via diffusion (extracellular to periplasm) (XANtex)
   Xanthine [extracellular space] ⇌ Xanthine [periplasm]
   Genes: phoE [b0241] or ompF [b0929] or ompN [b1377] or ompC [b2215]

259. XMP transport via diffusion (extracellular to periplasm) (XMPtex)
   Xanthosine 5'-phosphate [extracellular space] ⇌ Xanthosine 5'-phosphate [periplasm]
   Genes: phoE [b0241] or ompF [b0929] or ompN [b1377] or ompC [b2215]

260. Xanthosine transport via diffusion (extracellular to periplasm) (XTSNtex)
   Xanthosine [extracellular space] ⇌ Xanthosine [periplasm]
   Genes: phoE [b0241] or ompF [b0929] or ompN [b1377] or ompC [b2215]

261. Ribose transport via diffusion (extracellular to periplasm) (RIBtex)
   D-Ribose [extracellular space] ⇌ D-Ribose [periplasm]
   Genes: phoE [b0241] or ompF [b0929] or ompN [b1377] or ompC [b2215]

262. UDP-D-glucuronate transport via diffusion (extracellular to periplasm) (UDPGLCURtex)
   UDP-D-glucuronate [extracellular space] ⇌ UDP-D-glucuronate [periplasm]
   Genes: phoE [b0241] or ompF [b0929] or ompN [b1377] or ompC [b2215]

263. L-xylulose transport via diffusion (extracellular to periplasm) (XYLUtex)
   L-Xylulose [extracellular space] ⇌ L-Xylulose [periplasm]
   Genes: phoE [b0241] or ompF [b0929] or ompN [b1377] or ompC [b2215]

264. UDPglucose transport via diffusion (extracellular to periplasm) (UDPGtex)
   UDPglucose [extracellular space] ⇌ UDPglucose [periplasm]
   Genes: phoE [b0241] or ompF [b0929] or ompN [b1377] or ompC [b2215]

265. D-xylose transport via diffusion (extracellular to periplasm) (XYLtex)
   D-Xylose [extracellular space] ⇌ D-Xylose [periplasm]
   Genes: phoE [b0241] or ompF [b0929] or ompN [b1377] or ompC [b2215]

266. Zinc (Zn+2) transport via diffusion (extracellular to periplasm) (Zn2tex)
   Zinc [extracellular space] ⇌ Zinc [periplasm]
   Genes: phoE [b0241] or ompF [b0929] or ompN [b1377] or ompC [b2215]

267. L-rhamnose transport via diffusion (extracellular to periplasm) (RMNtex)
   L-Rhamnose [extracellular space] ⇌ L-Rhamnose [periplasm]
   Genes: phoE [b0241] or ompF [b0929] or ompN [b1377] or ompC [b2215]

268. UMP transport via diffusion (extracellular to periplasm) (UMPtex)
   UMP C9H11N2O9P [extracellular space] ⇌ UMP C9H11N2O9P [periplasm]
   Genes: phoE [b0241] or ompF [b0929] or ompN [b1377] or ompC [b2215]

269. Uracil transport via diffusion (extracellular to periplasm) (URAtex)
   Uracil [extracellular space] ⇌ Uracil [periplasm]
   Genes: phoE [b0241] or ompF [b0929] or ompN [b1377] or ompC [b2215]

270. Urea transport via diffusion (extracellular to periplasm) (UREAtex)
   Urea CH4N2O [extracellular space] ⇌ Urea CH4N2O [periplasm]
   Genes: phoE [b0241] or ompF [b0929] or ompN [b1377] or ompC [b2215]